# Cardiolipin Biosynthesis CL(8:0/i-13:0/17:0/i-24:0) (SMP0432557)

Organism: Mus musculus
Category: Metabolite Pathway / Metabolic

## Description
Cardiolipin (CL) is an important component of the inner mitochondrial membrane where it constitutes about 20% of the total lipid composition. It is essential for the optimal function of numerous enzymes that are involved in mitochondrial energy metabolism (Wikipedia). Cardiolipin biosynthesis occurs mainly in the mitochondria, but there also exists an alternative synthesis route for CDP-diacylglycerol that takes place in the endoplasmic reticulum. This second route may supplement this pathway. All membrane-localized enzymes are coloured dark green in the image. First, dihydroxyacetone phosphate (or glycerone phosphate) from glycolysis is used by the cytosolic enzyme glycerol-3-phosphate dehydrogenase [NAD(+)] to synthesize sn-glycerol 3-phosphate. Second, the mitochondrial outer membrane enzyme glycerol-3-phosphate acyltransferase esterifies an acyl-group to the sn-1 position of sn-glycerol 3-phosphate to form 1-acyl-sn-glycerol 3-phosphate (lysophosphatidic acid or LPA). Third, the enzyme 1-acyl-sn-glycerol-3-phosphate acyltransferase converts LPA into phosphatidic acid (PA or 1,2-diacyl-sn-glycerol 3-phosphate) by esterifying an acyl-group to the sn-2 position of the glycerol backbone. PA is then transferred to the inner mitochondrial membrane to continue cardiolipin synthesis. Fourth, magnesium-dependent phosphatidate cytidylyltransferase catalyzes the conversion of PA into CDP-diacylglycerol. Fifth, CDP-diacylglycerol--glycerol-3-phosphate 3-phosphatidyltransferase synthesizes phosphatidylglycerophosphate (PGP). Sixth, phosphatidylglycerophosphatase and protein-tyrosine phosphatase dephosphorylates PGP to form phosphatidylglycerol (PG). Last, cardiolipin synthase catalyzes the synthesis of cardiolipin by transferring a phosphatidyl group from a second CDP-diacylglycerol to PG. It requires a divalent metal cation cofactor.

## References
PMID 3027100, PMID 3755721, PMID 3015943, PMID 1721057, PMID 16682971, PMID 16141072